Microbial metabolism in diverse environments - Sulfitobacter dubius (part 2 of 2)
KEGG pathway sdub01120
Organism: Sulfitobacter dubius (Prokaryotes > Bacteria > Alphaproteobacteria > Sulfitobacter)
Derived from the reference map by orthology, which does not show that the pathway is active here.
Only part of this genome's gene assignments is listed here.

## Further reactions
  2-Oxo-2,3-dihydrofuran-5-acetate <=> 3-Oxoadipate. 2-Oxo-2,3-dihydrofuran-5-acetate + H2O <=> 3-Oxoadipate (R02991, EC 3.1.1.24). Catalysed by 3-oxoadipate enol-lactonase: pcaD (R1T39_15410).
  3-(Methylthio)propanoate <=> 3-(Methylthio)propanoyl-CoA. ATP + 3-(Methylthio)propanoate + CoA <=> AMP + Diphosphate + 3-(Methylthio)propanoyl-CoA (R10820, EC 6.2.1.44). Catalysed by 3-(methylthio)propionyl---CoA ligase: R1T39_03700.
  Thiosulfate <=> Sulfate. Thiosulfate + 5 H2O + 8 Ferricytochrome c <=> 2 Sulfate + 8 Ferrocytochrome c + 10 H+ (R10151). Catalysed by L-cysteine S-thiosulfotransferase: soxA (R1T39_01525); L-cysteine S-thiosulfotransferase: soxX (R1T39_01510); S-sulfosulfanyl-L-cysteine sulfohydrolase: soxB (R1T39_01530); sulfane dehydrogenase subunit SoxC: soxC (R1T39_01535); sulfur-oxidizing protein SoxY: soxY (R1T39_01515); sulfur-oxidizing protein SoxZ: soxZ (R1T39_01520).
  (Z)-But-2-ene-1,2,3-tricarboxylate <=> (2S,3R)-3-Hydroxybutane-1,2,3-tricarboxylate. (2S,3R)-3-Hydroxybutane-1,2,3-tricarboxylate <=> (Z)-But-2-ene-1,2,3-tricarboxylate + H2O (R04425, EC 4.2.1.99). Catalysed by aconitate hydratase A / 2-methylisocitrate dehydratase: acnA.
  Acetaldehyde <=> Acetate. Acetaldehyde + NAD+ + H2O <=> Acetate + NADH + H+ (R00710, EC 1.2.1.3). Catalysed by aldehyde dehydrogenase (NAD+): R1T39_04330, R1T39_12460, R1T39_17790.
  Glycolate <=> Glyoxylate. Glycolate + NADP+ <=> Glyoxylate + NADPH + H+ (R00465, EC 1.1.1.79). Catalysed by glyoxylate/hydroxypyruvate reductase: R1T39_12885.
  Glycolate <=> Glyoxylate. Glycolate + Oxygen <=> Glyoxylate + Hydrogen peroxide (R00475, EC 1.1.3.15). Catalysed by glycolate dehydrogenase iron-sulfur subunit: glcF (R1T39_11845).
  Glycolate <=> Glyoxylate. Glycolate + Acceptor <=> Glyoxylate + Reduced acceptor (R00476, EC 1.1.99.14). Catalysed by glycolate dehydrogenase iron-sulfur subunit: glcF.
  Fumarate + Acetoacetate <=> 4-Fumarylacetoacetate. Acetoacetate + Fumarate <=> 4-Fumarylacetoacetate + H2O (R01364, EC 3.7.1.2). Catalysed by fumarylacetoacetase: fahA (R1T39_09125).
  Pyruvate <=> Phosphoenolpyruvate. ATP + Pyruvate <=> ADP + Phosphoenolpyruvate (R00200, EC 2.7.1.40). Catalysed by pyruvate kinase: pyk (R1T39_09410).
  Pyruvate <=> Acetyl-CoA. Pyruvate + CoA + NAD+ <=> Acetyl-CoA + CO2 + NADH + H+ (R00209, EC 1.2.1.104). Catalysed by pyruvate dehydrogenase E1 component subunit alpha: pdhA (R1T39_01830); pyruvate dehydrogenase E1 component subunit beta: R1T39_01820; pyruvate dehydrogenase E1 component: R1T39_16030, R1T39_17015; dihydrolipoyl dehydrogenase: lpdA (R1T39_01895), lpdA (R1T39_14735); pyruvate dehydrogenase E2 component (dihydrolipoyllysine-residue acetyltransferase): R1T39_01815.
  Succinate semialdehyde <=> Succinate. Succinate semialdehyde + NAD+ + H2O <=> Succinate + NADH + H+ (R00713, EC 1.2.1.16). Catalysed by succinate-semialdehyde dehydrogenase / glutarate-semialdehyde dehydrogenase: R1T39_11875.
  Succinate semialdehyde <=> Succinate. Succinate semialdehyde + NADP+ + H2O <=> Succinate + NADPH + H+ (R00714, EC 1.2.1.16, 1.2.1.79). Catalysed by succinate-semialdehyde dehydrogenase / glutarate-semialdehyde dehydrogenase: R1T39_11875.
  L-Glutamate <=> L-Glutamine. 2 L-Glutamate + NADP+ <=> L-Glutamine + 2-Oxoglutarate + NADPH + H+ (R00114, EC 1.4.1.13). Catalysed by glutamate synthase (NADPH) large chain: gltB.
  L-Glutamate <=> 2-Oxoglutarate. L-Glutamate + NAD+ + H2O <=> 2-Oxoglutarate + Ammonia + NADH + H+ (R00243, EC 1.4.1.3). Catalysed by glutamate dehydrogenase (NAD(P)+): R1T39_00320.
  2-Oxoglutarate <=> Succinyl-CoA. 2-Oxoglutarate + CoA + NAD+ <=> Succinyl-CoA + CO2 + NADH + H+ (R08549, EC 1.2.1.105). Catalysed by dihydrolipoyl dehydrogenase: lpdA; 2-oxoglutarate dehydrogenase E2 component (dihydrolipoamide succinyltransferase): odhB (R1T39_14755).
  4-Aminobutanoate <=> Succinate semialdehyde. 4-Aminobutanoate + 2-Oxoglutarate <=> Succinate semialdehyde + L-Glutamate (R01648, EC 2.6.1.19). Catalysed by 4-aminobutyrate aminotransferase / (S)-3-amino-2-methylpropionate transaminase / 5-aminovalerate transaminase: gabT.
  L-Glutamate <=> L-Glutamyl-tRNA(Glu). tRNA(Glu) + L-Glutamate + ATP <=> L-Glutamyl-tRNA(Glu) + Diphosphate + AMP (R05578, EC 6.1.1.17). Catalysed by glutamyl-tRNA synthetase: gltX (R1T39_02220), gltX (R1T39_12955).
  5-Aminolevulinate <=> Porphobilinogen. 2 5-Aminolevulinate <=> Porphobilinogen + 2 H2O (R00036, EC 4.2.1.24). Catalysed by porphobilinogen synthase: hemB (R1T39_03825).
  Porphobilinogen <=> Hydroxymethylbilane. 4 Porphobilinogen + H2O <=> Hydroxymethylbilane + 4 Ammonia (R00084, EC 2.5.1.61). Catalysed by hydroxymethylbilane synthase: hemC (R1T39_11035).
  Hydroxymethylbilane <=> Uroporphyrinogen III. Hydroxymethylbilane <=> Uroporphyrinogen III + H2O (R03165, EC 4.2.1.75). Catalysed by uroporphyrinogen-III synthase: R1T39_10940.
  Uroporphyrinogen III <=> Precorrin 2. 2 S-Adenosyl-L-methionine + Uroporphyrinogen III <=> 2 S-Adenosyl-L-homocysteine + Precorrin 2 (R03194, EC 2.1.1.107). Catalysed by uroporphyrin-III C-methyltransferase / precorrin-2 dehydrogenase / sirohydrochlorin ferrochelatase: cysG (R1T39_05140); uroporphyrin-III C-methyltransferase: cobA (R1T39_09970).
  Precorrin 2 <=> Sirohydrochlorin. Precorrin 2 + NAD+ <=> Sirohydrochlorin + NADH + H+ (R03947, EC 1.3.1.76). Catalysed by uroporphyrin-III C-methyltransferase / precorrin-2 dehydrogenase / sirohydrochlorin ferrochelatase: cysG.
  D-Lysine <=> 6-Amino-2-oxohexanoate. D-Lysine + 2-Oxo acid <=> 6-Amino-2-oxohexanoate + D-Amino acid (R02851, EC 2.6.1.21). Catalysed by D-alanine transaminase: R1T39_09435.
  L-Serine <=> O-Acetyl-L-serine. L-Serine + Acetyl-CoA <=> O-Acetyl-L-serine + CoA (R00586, EC 2.3.1.30). Catalysed by serine O-acetyltransferase: cysE (R1T39_01810).
  L-Serine <=> 5,10-Methylenetetrahydromethanopterin. L-Serine + 5,6,7,8-Tetrahydromethanopterin <=> 5,10-Methylenetetrahydromethanopterin + Glycine + H2O (R09099, EC 2.1.2.1). Catalysed by glycine hydroxymethyltransferase: glyA.
  2-Phospho-D-glycerate <=> 3-Phospho-D-glycerate (R01518, EC 5.4.2.12). Catalysed by 2,3-bisphosphoglycerate-independent phosphoglycerate mutase: gpmI (R1T39_09850).
  alpha-D-Glucose 6-phosphate <=> beta-D-Fructose 6-phosphate (R02740, EC 5.3.1.9). Catalysed by glucose-6-phosphate isomerase: pgi.
  Homogentisate <=> 4-Maleylacetoacetate. Homogentisate + Oxygen <=> 4-Maleylacetoacetate (R02519, EC 1.13.11.5). Catalysed by homogentisate 1,2-dioxygenase: hmgA (R1T39_09120).
  4-Maleylacetoacetate <=> 4-Fumarylacetoacetate (R03181, EC 5.2.1.2). Catalysed by maleylacetoacetate isomerase: maiA (R1T39_11060).
  3-Fumarylpyruvate <=> Fumarate + Pyruvate. 3-Fumarylpyruvate + H2O <=> Fumarate + Pyruvate (R01085, EC 3.7.1.20). Catalysed by fumarylpyruvate hydrolase: R1T39_11055.
  Formate <=> CO2. Formate + NAD+ <=> H+ + CO2 + NADH (R00519, EC 1.17.1.9). Catalysed by formate dehydrogenase iron-sulfur subunit: fdh3B (R1T39_15960); formate dehydrogenase subunit gamma: R1T39_15965.
  2,3-Dihydroxytoluene <=> 2-Hydroxy-6-keto-2,4-heptadienoate. 2,3-Dihydroxytoluene + Oxygen <=> 2-Hydroxy-6-keto-2,4-heptadienoate (R04089, EC 1.13.11.2). Catalysed by catechol 2,3-dioxygenase: R1T39_12785.
  S-(Hydroxymethyl)glutathione <=> S-Formylglutathione. S-(Hydroxymethyl)glutathione + NAD+ <=> S-Formylglutathione + NADH + H+ (R06983, EC 1.1.1.284). Catalysed by S-(hydroxymethyl)glutathione dehydrogenase / alcohol dehydrogenase: R1T39_00125.
  S-Formylglutathione <=> Formate. S-Formylglutathione + H2O <=> Formate + Glutathione (R00527, EC 3.1.2.12). Catalysed by S-formylglutathione hydrolase: fghA (R1T39_12075).
  5-Hydroxyectoine <=> (2S,3S)-2-Acetamido-3-hydroxy-4-aminobutyrate. 5-Hydroxyectoine + H2O <=> (2S,3S)-2-Acetamido-3-hydroxy-4-aminobutyrate (R13638, EC 3.5.4.44). Catalysed by ectoine hydrolase: doeA.
  (2S,3S)-2-Acetamido-3-hydroxy-4-aminobutyrate <=> 4-Amino-L-allothreonine. (2S,3S)-2-Acetamido-3-hydroxy-4-aminobutyrate + H2O <=> 4-Amino-L-allothreonine + Acetate (R13639, EC 3.5.1.125). Catalysed by N2-acetyl-L-2,4-diaminobutanoate deacetylase: doeB.
  3-Hydroxypimeloyl-CoA <=> 3-Oxopimeloyl-CoA. 3-Hydroxypimeloyl-CoA + NAD+ <=> 3-Oxopimeloyl-CoA + NADH + H+ (R05305, EC 1.1.1.35). Catalysed by 3-hydroxyacyl-CoA dehydrogenase / enoyl-CoA hydratase / 3-hydroxybutyryl-CoA epimerase: R1T39_07580.
  Xanthine <=> Urate. Xanthine + NAD+ + H2O <=> Urate + NADH + H+ (R02103, EC 1.17.1.4). Catalysed by xanthine dehydrogenase YagR molybdenum-binding subunit: R1T39_17270; xanthine dehydrogenase small subunit: xdhA (R1T39_13800); xanthine dehydrogenase large subunit: xdhB (R1T39_13795); xanthine dehydrogenase YagT iron-sulfur-binding subunit: R1T39_17260.
  5-Hydroxyisourate <=> 5-Hydroxy-2-oxo-4-ureido-2,5-dihydro-1H-imidazole-5-carboxylate. 5-Hydroxyisourate + H2O <=> 5-Hydroxy-2-oxo-4-ureido-2,5-dihydro-1H-imidazole-5-carboxylate (R06601, EC 3.5.2.17). Catalysed by 5-hydroxyisourate hydrolase: uraH (R1T39_03435).
  (S)-Allantoin <=> Allantoate. (S)-Allantoin + H2O <=> Allantoate (R02425, EC 3.5.2.5). Catalysed by allantoinase: puuE (R1T39_03440).
  Urea <=> HCO3- + Ammonia. Urea + 2 H2O <=> HCO3- + 2 Ammonia (R13420, EC 3.5.1.5). Catalysed by urease subunit alpha: ureC (R1T39_16100); urease subunit beta: R1T39_16105; urease subunit gamma: R1T39_16115.
  Ammonia <=> L-Glutamine. ATP + L-Glutamate + Ammonia <=> ADP + Orthophosphate + L-Glutamine (R00253, EC 6.3.1.2). Catalysed by glutamine synthetase: glnA (R1T39_01090), R1T39_06395, R1T39_06405, R1T39_11000, R1T39_14325.
  (S)-Allantoin <=> (R)(-)-Allantoin (R03925, EC 5.1.99.3). Catalysed by allantoin racemase: R1T39_17315.
  Acrylamide <=> Acrylonitrile. Acrylamide <=> Acrylonitrile + H2O (R05379, EC 4.2.1.84). Catalysed by nitrile hydratase subunit alpha: nthA (R1T39_06340); nitrile hydratase subunit beta: nthB (R1T39_06335).
  3'-Phosphoadenylyl sulfate <=> Adenylyl sulfate. 3'-Phosphoadenylyl sulfate + H2O <=> Adenylyl sulfate + Orthophosphate (R00508, EC 3.1.3.7). Catalysed by 3'(2'), 5'-bisphosphate nucleotidase: cysQ (R1T39_10480).
  O-Succinyl-L-homoserine + Hydrogen sulfide <=> L-Homocysteine + Succinate (R01288, EC 2.5.1.48, 2.5.1.-). Catalysed by cystathionine gamma-synthase: R1T39_01015; O-succinylhomoserine sulfhydrylase: metZ (R1T39_05965).
  Thiosulfate <=> Sulfite. Thiosulfate + Cyanide ion <=> Sulfite + Thiocyanate (R01931, EC 2.8.1.1). Catalysed by thiosulfate/3-mercaptopyruvate sulfurtransferase: sseA (R1T39_11915).
  Carbamoyl phosphate <=> Ammonia + CO2. ATP + Ammonia + HCO3- <=> ADP + Carbamoyl phosphate + H2O (R00150, EC 2.7.2.2). Catalysed by carbamate kinase: arcC (R1T39_18340).
  D-Glucose 1-phosphate <=> UDP-glucose. UTP + D-Glucose 1-phosphate <=> Diphosphate + UDP-glucose (R00289, EC 2.7.7.9). Catalysed by UTP--glucose-1-phosphate uridylyltransferase: galU (R1T39_10465).
  UDP-glucose <=> UDP-glucuronate. UDP-glucose + H2O + 2 NAD+ <=> UDP-glucuronate + 2 NADH + 2 H+ (R00286, EC 1.1.1.22). Catalysed by UDPglucose 6-dehydrogenase: R1T39_16080.
  O-Phospho-L-serine <=> L-Serine. O-Phospho-L-serine + H2O <=> L-Serine + Orthophosphate (R00582, EC 3.1.3.3). Catalysed by phosphoserine phosphatase: serB (R1T39_10345).
  Ethanol <=> Acetaldehyde. Ethanol + NAD+ <=> Acetaldehyde + NADH + H+ (R00754, EC 1.1.1.1). Catalysed by S-(hydroxymethyl)glutathione dehydrogenase / alcohol dehydrogenase: R1T39_00125.
  D-Fructose 1-phosphate <=> Glycerone phosphate. D-Fructose 1-phosphate <=> Glycerone phosphate + D-Glyceraldehyde (R02568, EC 4.1.2.13). Catalysed by fructose-bisphosphate aldolase, class I: R1T39_02900.
  D-Glucono-1,5-lactone <=> D-Gluconic acid. D-Glucono-1,5-lactone + H2O <=> D-Gluconic acid (R01519, EC 3.1.1.17). Catalysed by gluconolactonase: R1T39_16535.
  beta-D-Glucose <=> beta-D-Glucose 6-phosphate. ATP + beta-D-Glucose <=> ADP + beta-D-Glucose 6-phosphate (R01600, EC 2.7.1.2). Catalysed by glucokinase: R1T39_15390.
  alpha-D-Glucose <=> alpha-D-Glucose 6-phosphate. ATP + alpha-D-Glucose <=> ADP + alpha-D-Glucose 6-phosphate (R01786, EC 2.7.1.2). Catalysed by glucokinase: R1T39_15390.
  2-Deoxy-5-keto-D-gluconic acid <=> 2-Deoxy-5-keto-D-gluconic acid 6-phosphate. 2-Deoxy-5-keto-D-gluconic acid + ATP <=> 2-Deoxy-5-keto-D-gluconic acid 6-phosphate + ADP (R05661, EC 2.7.1.92). Catalysed by 5-dehydro-2-deoxygluconokinase: iolC (R1T39_11650).
  Pyridoxamine <=> Pyridoxal. Pyridoxamine + H2O + Oxygen <=> Pyridoxal + Ammonia + Hydrogen peroxide (R01710, EC 1.4.3.5). Catalysed by pyridoxamine 5'-phosphate oxidase: pdxH (R1T39_02305).
  Pyridoxine <=> Pyridoxal. Pyridoxine + Oxygen <=> Pyridoxal + Hydrogen peroxide (R01711, EC 1.4.3.5). Catalysed by pyridoxamine 5'-phosphate oxidase: pdxH.
  O-Phospho-L-homoserine <=> L-Threonine. O-Phospho-L-homoserine + H2O <=> L-Threonine + Orthophosphate (R01466, EC 4.2.3.1). Catalysed by threonine synthase: thrC (R1T39_07140).
  L-Homoserine <=> O-Succinyl-L-homoserine. Succinyl-CoA + L-Homoserine <=> CoA + O-Succinyl-L-homoserine (R01777, EC 2.3.1.46). Catalysed by homoserine O-succinyltransferase/O-acetyltransferase: metA (R1T39_04015).
  epsilon-Caprolactone <=> 6-Hydroxyhexanoic acid. epsilon-Caprolactone + H2O <=> 6-Hydroxyhexanoic acid (R03751, EC 3.1.1.17). Catalysed by gluconolactonase: R1T39_16535.
  N-Succinyl-LL-2,6-diaminoheptanedioate <=> LL-2,6-Diaminoheptanedioate. N-Succinyl-LL-2,6-diaminoheptanedioate + H2O <=> Succinate + LL-2,6-Diaminoheptanedioate (R02734, EC 3.5.1.18). Catalysed by succinyl-diaminopimelate desuccinylase: dapE (R1T39_10120).
  LL-2,6-Diaminoheptanedioate <=> meso-2,6-Diaminoheptanedioate (R02735, EC 5.1.1.7). Catalysed by diaminopimelate epimerase: dapF (R1T39_11390).
  meso-2,6-Diaminoheptanedioate <=> L-Lysine. meso-2,6-Diaminoheptanedioate <=> L-Lysine + CO2 (R00451, EC 4.1.1.20). Catalysed by diaminopimelate decarboxylase: lysA (R1T39_14705).
  2-Carboxy-2,5-dihydro-5-oxofuran-2-acetate <=> 2-Oxo-2,3-dihydrofuran-5-acetate. 2-Carboxy-2,5-dihydro-5-oxofuran-2-acetate <=> 2-Oxo-2,3-dihydrofuran-5-acetate + CO2 (R03470, EC 4.1.1.44). Catalysed by 4-carboxymuconolactone decarboxylase: R1T39_05320.
  D-Allose 6-phosphate <=> D-Allulose 6-phosphate (R09030, EC 5.3.1.6). Catalysed by ribose 5-phosphate isomerase B: rpiB.
  (2E)-5-Methylhexa-2,4-dienoyl-CoA <=> 3-Hydroxy-5-methylhex-4-enoyl-CoA. (2E)-5-Methylhexa-2,4-dienoyl-CoA + H2O <=> 3-Hydroxy-5-methylhex-4-enoyl-CoA (R08093, EC 4.2.1.17). Catalysed by 3-hydroxyacyl-CoA dehydrogenase / enoyl-CoA hydratase / 3-hydroxybutyryl-CoA epimerase: R1T39_07580.
  3-Hydroxy-5-methylhex-4-enoyl-CoA <=> 5-Methyl-3-oxo-4-hexenoyl-CoA. 3-Hydroxy-5-methylhex-4-enoyl-CoA + NAD+ <=> 5-Methyl-3-oxo-4-hexenoyl-CoA + NADH + H+ (R08094, EC 1.1.1.35). Catalysed by 3-hydroxyacyl-CoA dehydrogenase / enoyl-CoA hydratase / 3-hydroxybutyryl-CoA epimerase: R1T39_07580.
  O-Phospho-L-serine <=> 3-Phosphonooxypyruvate. O-Phospho-L-serine + 2-Oxoglutarate <=> 3-Phosphonooxypyruvate + L-Glutamate (R04173, EC 2.6.1.52). Catalysed by phosphoserine aminotransferase: R1T39_10350.
  2,3,4,5-Tetrahydrodipicolinate <=> (2S,4S)-4-Hydroxy-2,3,4,5-tetrahydrodipicolinate. 2,3,4,5-Tetrahydrodipicolinate + NAD+ + H2O <=> (2S,4S)-4-Hydroxy-2,3,4,5-tetrahydrodipicolinate + NADH + H+ (R04198, EC 1.17.1.8). Catalysed by 4-hydroxy-tetrahydrodipicolinate reductase: dapB (R1T39_12405).
  2,3,4,5-Tetrahydrodipicolinate <=> (2S,4S)-4-Hydroxy-2,3,4,5-tetrahydrodipicolinate. 2,3,4,5-Tetrahydrodipicolinate + NADP+ + H2O <=> (2S,4S)-4-Hydroxy-2,3,4,5-tetrahydrodipicolinate + NADPH + H+ (R04199, EC 1.17.1.8). Catalysed by 4-hydroxy-tetrahydrodipicolinate reductase: dapB.
  2,3,4,5-Tetrahydrodipicolinate <=> N-Succinyl-2-L-amino-6-oxoheptanedioate. Succinyl-CoA + 2,3,4,5-Tetrahydrodipicolinate + H2O <=> CoA + N-Succinyl-2-L-amino-6-oxoheptanedioate (R04365, EC 2.3.1.117). Catalysed by 2,3,4,5-tetrahydropyridine-2,6-dicarboxylate N-succinyltransferase: dapD (R1T39_10135).
  N-Succinyl-LL-2,6-diaminoheptanedioate <=> N-Succinyl-2-L-amino-6-oxoheptanedioate. N-Succinyl-LL-2,6-diaminoheptanedioate + 2-Oxoglutarate <=> N-Succinyl-2-L-amino-6-oxoheptanedioate + L-Glutamate (R04475, EC 2.6.1.17). Catalysed by acetylornithine/N-succinyldiaminopimelate aminotransferase: R1T39_15640.
  3-Sulfocatechol <=> 2-Hydroxymuconate. 3-Sulfocatechol + Oxygen + H2O <=> 2-Hydroxymuconate + Sulfite (R07795, EC 1.13.11.2). Catalysed by catechol 2,3-dioxygenase: R1T39_12785.
  Chloroacetaldehyde <=> Chloroacetic acid. Chloroacetaldehyde + NAD+ + H2O <=> Chloroacetic acid + NADH + H+ (R05286, EC 1.2.1.3). Catalysed by aldehyde dehydrogenase (NAD+): R1T39_04330, R1T39_12460, R1T39_17790.
  Chloroacetic acid <=> Glycolate. Chloroacetic acid + H2O <=> Glycolate + Hydrochloric acid (R05287, EC 3.8.1.2). Catalysed by 2-haloacid dehalogenase: R1T39_15425.
  trans-3-Chloro-2-propene-1-ol <=> trans-3-Chloroallyl aldehyde. trans-3-Chloro-2-propene-1-ol + NAD+ <=> trans-3-Chloroallyl aldehyde + NADH + H+ (R05233, EC 1.1.1.1). Catalysed by S-(hydroxymethyl)glutathione dehydrogenase / alcohol dehydrogenase: R1T39_00125.
  trans-3-Chloroallyl aldehyde <=> trans-3-Chloroacrylic acid. trans-3-Chloroallyl aldehyde + H2O <=> trans-3-Chloroacrylic acid + 2 H+ (R05237, EC 1.2.1.3). Catalysed by aldehyde dehydrogenase (NAD+): R1T39_04330, R1T39_12460, R1T39_17790.
  cis-3-Chloro-2-propene-1-ol <=> cis-3-Chloroallyl aldehyde. cis-3-Chloro-2-propene-1-ol + NAD+ <=> cis-3-Chloroallyl aldehyde + NADH + H+ (R05234, EC 1.1.1.1). Catalysed by S-(hydroxymethyl)glutathione dehydrogenase / alcohol dehydrogenase: R1T39_00125.
  cis-3-Chloroallyl aldehyde <=> cis-3-Chloroacrylic acid. cis-3-Chloroallyl aldehyde + H2O <=> cis-3-Chloroacrylic acid + 2 H+ (R05238, EC 1.2.1.3). Catalysed by aldehyde dehydrogenase (NAD+): R1T39_04330, R1T39_12460, R1T39_17790.
  3-Vinylcatechol <=> 2-Hydroxy-6-oxoocta-2,4,7-trienoate. 3-Vinylcatechol + Oxygen <=> 2-Hydroxy-6-oxoocta-2,4,7-trienoate (R05404, EC 1.13.11.2). Catalysed by catechol 2,3-dioxygenase: R1T39_12785.
  4-Chlorocatechol <=> 5-Chloro-2-hydroxymuconic semialdehyde. 4-Chlorocatechol + Oxygen <=> 5-Chloro-2-hydroxymuconic semialdehyde (R05406, EC 1.13.11.2). Catalysed by catechol 2,3-dioxygenase: R1T39_12785.
  1-Hydroxymethylnaphthalene <=> 1-Naphthaldehyde. 1-Hydroxymethylnaphthalene + NAD+ <=> 1-Naphthaldehyde + NADH + H+ (R06917, EC 1.1.1.1). Catalysed by S-(hydroxymethyl)glutathione dehydrogenase / alcohol dehydrogenase: R1T39_00125.
  (2-Naphthyl)methanol <=> 2-Naphthaldehyde. (2-Naphthyl)methanol + NAD+ <=> 2-Naphthaldehyde + NADH + H+ (R06927, EC 1.1.1.1). Catalysed by S-(hydroxymethyl)glutathione dehydrogenase / alcohol dehydrogenase: R1T39_00125.
  Phenylacetonitrile <=> 2-Phenylacetamide. Phenylacetonitrile + H2O <=> 2-Phenylacetamide (R07854, EC 4.2.1.84). Catalysed by nitrile hydratase subunit alpha: nthA; nitrile hydratase subunit beta: nthB.
  Bromoxynil <=> 3,5-Dibromo-4-hydroxybenzamide. Bromoxynil + H2O <=> 3,5-Dibromo-4-hydroxybenzamide (R07780, EC 4.2.1.84). Catalysed by nitrile hydratase subunit alpha: nthA; nitrile hydratase subunit beta: nthB.
  Benzonitrile <=> Benzamide. Benzonitrile + H2O <=> Benzamide (R05596, EC 4.2.1.84). Catalysed by nitrile hydratase subunit alpha: nthA; nitrile hydratase subunit beta: nthB.

## Other genes on the map
  R1T39_11205: CaiB/BaiF CoA-transferase family protein [K01796; EC 5.1.99.4]
  R1T39_06020: 2Fe-2S iron-sulfur cluster-binding protein [K04755]

## Modules complete in this genome
  Ectoine biosynthesis, aspartate => ectoine (M00033)
  Pentose phosphate pathway (Pentose phosphate cycle) (M00004)
  Pentose phosphate pathway, oxidative phase, glucose-6P => ribulose-5P (M00006)
  Pentose phosphate pathway, non-oxidative phase, fructose-6P => ribose-5P (M00007)
  Entner-Doudoroff pathway, glucose-6P => glyceraldehyde-3P + pyruvate (M00008)
  Ethylmalonyl pathway (M00373)
  Sulfur oxidation, SOX system, thiosulfate => sulfate (M00595)
  CAM (Crassulacean acid metabolism), light (M00169)
  Ectoine degradation, ectoine => aspartate (M00919)
